A KEGG organism pathway
Organism: Nocardioides okcheonensis (Prokaryotes > Bacteria > Actinomycetota > Nocardioides) (part 1 of 3)
The steps and any description are KEGG's general ones. This genome's genes are matched to them by orthology.

Reaction sequence 1:
1. Pyruvate <=> (S)-2-Acetolactate. (S)-2-Acetolactate + CO2 <=> 2 Pyruvate (R00226, EC 2.2.1.6). Catalysed by acetolactate synthase I/II/III large subunit: LN652_06430; acetolactate synthase I/III small subunit: ilvN (LN652_06425).
2. (S)-2-Acetolactate <=> 3-Hydroxy-3-methyl-2-oxobutanoic acid (R05071, EC 1.1.1.86). Catalysed by ketol-acid reductoisomerase: ilvC (LN652_06420).
3. 3-Hydroxy-3-methyl-2-oxobutanoic acid <=> (R)-2,3-Dihydroxy-3-methylbutanoate. (R)-2,3-Dihydroxy-3-methylbutanoate + NADP+ <=> 3-Hydroxy-3-methyl-2-oxobutanoic acid + NADPH + H+ (R04440, EC 1.1.1.86). Catalysed by ketol-acid reductoisomerase: ilvC.
* Alternative to steps 2-3: (S)-2-Acetolactate => (R)-2,3-Dihydroxy-3-methylbutanoate. (R)-2,3-Dihydroxy-3-methylbutanoate + NADP+ <=> (S)-2-Acetolactate + NADPH + H+ (R04439, EC 1.1.1.86). Catalysed by ketol-acid reductoisomerase: ilvC.
4. (R)-2,3-Dihydroxy-3-methylbutanoate <=> 3-Methyl-2-oxobutanoic acid. (R)-2,3-Dihydroxy-3-methylbutanoate <=> 3-Methyl-2-oxobutanoic acid + H2O (R04441, EC 4.2.1.9). Catalysed by dihydroxy-acid dehydratase: ilvD (LN652_06485).
5. 3-Methyl-2-oxobutanoic acid <=> L-Valine. L-Valine + 2-Oxoglutarate <=> 3-Methyl-2-oxobutanoic acid + L-Glutamate (R01214, EC 2.6.1.42). Catalysed by branched-chain amino acid aminotransferase: LN652_01010, LN652_06345.
6. New starting compound: 2-Oxobutanoate <=> (S)-2-Aceto-2-hydroxybutanoate. Pyruvate + 2-Oxobutanoate <=> (S)-2-Aceto-2-hydroxybutanoate + CO2 (R08648, EC 2.2.1.6). Catalysed by acetolactate synthase I/II/III large subunit: LN652_06430; acetolactate synthase I/III small subunit: ilvN.
7. (S)-2-Aceto-2-hydroxybutanoate <=> (R)-3-Hydroxy-3-methyl-2-oxopentanoate (R05069, EC 1.1.1.86). Catalysed by ketol-acid reductoisomerase: ilvC.
8. (R)-3-Hydroxy-3-methyl-2-oxopentanoate <=> (R)-2,3-Dihydroxy-3-methylpentanoate. (R)-2,3-Dihydroxy-3-methylpentanoate + NADP+ <=> (R)-3-Hydroxy-3-methyl-2-oxopentanoate + NADPH + H+ (R05068, EC 1.1.1.86). Catalysed by ketol-acid reductoisomerase: ilvC.
9. (R)-2,3-Dihydroxy-3-methylpentanoate <=> (S)-3-Methyl-2-oxopentanoic acid. (R)-2,3-Dihydroxy-3-methylpentanoate <=> (S)-3-Methyl-2-oxopentanoic acid + H2O (R05070, EC 4.2.1.9). Catalysed by dihydroxy-acid dehydratase: ilvD.
10. (S)-3-Methyl-2-oxopentanoic acid <=> L-Isoleucine. L-Isoleucine + 2-Oxoglutarate <=> (S)-3-Methyl-2-oxopentanoic acid + L-Glutamate (R02199, EC 2.6.1.42). Catalysed by branched-chain amino acid aminotransferase: LN652_01010, LN652_06345.

Reaction sequence 2:
1. 5-Phospho-alpha-D-ribose 1-diphosphate <=> 1-(5-Phospho-D-ribosyl)-ATP. 1-(5-Phospho-D-ribosyl)-ATP + Diphosphate <=> ATP + 5-Phospho-alpha-D-ribose 1-diphosphate (R01071, EC 2.4.2.17). Catalysed by ATP phosphoribosyltransferase: hisG (LN652_03475).
2. 1-(5-Phospho-D-ribosyl)-ATP <=> Phosphoribosyl-AMP. 1-(5-Phospho-D-ribosyl)-ATP + H2O <=> Phosphoribosyl-AMP + Diphosphate (R04035, EC 3.6.1.31). Catalysed by phosphoribosyl-ATP pyrophosphohydrolase: LN652_03480.
3. Phosphoribosyl-AMP <=> 5-(5-Phospho-D-ribosylaminoformimino)-1-(5-phosphoribosyl)-imidazole-4-carboxamide. Phosphoribosyl-AMP + H2O <=> 5-(5-Phospho-D-ribosylaminoformimino)-1-(5-phosphoribosyl)-imidazole-4-carboxamide (R04037, EC 3.5.4.19). Catalysed by phosphoribosyl-AMP cyclohydrolase: hisI (LN652_01015).
4. 5-(5-Phospho-D-ribosylaminoformimino)-1-(5-phosphoribosyl)-imidazole-4-carboxamide <=> N-(5'-Phospho-D-1'-ribulosylformimino)-5-amino-1-(5''-phospho-D-ribosyl)-4-imidazolecarboxamide (R04640, EC 5.3.1.16). Catalysed by phosphoribosyl isomerase A: priA (LN652_04710).
5. N-(5'-Phospho-D-1'-ribulosylformimino)-5-amino-1-(5''-phospho-D-ribosyl)-4-imidazolecarboxamide <=> D-erythro-1-(Imidazol-4-yl)glycerol 3-phosphate. N-(5'-Phospho-D-1'-ribulosylformimino)-5-amino-1-(5''-phospho-D-ribosyl)-4-imidazolecarboxamide + L-Glutamine <=> D-erythro-1-(Imidazol-4-yl)glycerol 3-phosphate + 1-(5'-Phosphoribosyl)-5-amino-4-imidazolecarboxamide + L-Glutamate (R04558, EC 4.3.2.10). Catalysed by imidazole glycerol-phosphate synthase subunit HisF: hisF (LN652_04700); imidazole glycerol-phosphate synthase subunit HisH: hisH (LN652_04735).
6. D-erythro-1-(Imidazol-4-yl)glycerol 3-phosphate <=> 3-(Imidazol-4-yl)-2-oxopropyl phosphate. D-erythro-1-(Imidazol-4-yl)glycerol 3-phosphate <=> 3-(Imidazol-4-yl)-2-oxopropyl phosphate + H2O (R03457, EC 4.2.1.19). Catalysed by imidazoleglycerol-phosphate dehydratase: hisB (LN652_04740).
7. 3-(Imidazol-4-yl)-2-oxopropyl phosphate <=> L-Histidinol phosphate. L-Histidinol phosphate + 2-Oxoglutarate <=> 3-(Imidazol-4-yl)-2-oxopropyl phosphate + L-Glutamate (R03243, EC 2.6.1.9). Catalysed by histidinol-phosphate aminotransferase: LN652_04745, hisC (LN652_11900).
8. L-Histidinol phosphate <=> L-Histidinol. L-Histidinol phosphate + H2O <=> L-Histidinol + Orthophosphate (R03013, EC 3.1.3.15). Catalysed by histidinol-phosphatase: LN652_19755.
9. L-Histidinol <=> L-Histidinal. L-Histidinol + NAD+ <=> L-Histidinal + NADH + H+ (R03012, EC 1.1.1.23). Catalysed by histidinol dehydrogenase: hisD (LN652_04750).
10. L-Histidinal <=> L-Histidine. L-Histidinal + H2O + NAD+ <=> L-Histidine + NADH + H+ (R01163, EC 1.1.1.23). Catalysed by histidinol dehydrogenase: hisD.

Reaction sequence 3:
1. D-Glyceraldehyde 3-phosphate + Pyruvate <=> 1-Deoxy-D-xylulose 5-phosphate. Pyruvate + D-Glyceraldehyde 3-phosphate <=> 1-Deoxy-D-xylulose 5-phosphate + CO2 (R05636, EC 2.2.1.7). Catalysed by 1-deoxy-D-xylulose-5-phosphate synthase: dxs (LN652_01580).
2. 1-Deoxy-D-xylulose 5-phosphate <=> 2-C-Methyl-D-erythritol 4-phosphate. 2-C-Methyl-D-erythritol 4-phosphate + NADP+ <=> 1-Deoxy-D-xylulose 5-phosphate + NADPH + H+ (R05688, EC 1.1.1.267). Catalysed by 1-deoxy-D-xylulose-5-phosphate reductoisomerase: dxr (LN652_05680).
3. 2-C-Methyl-D-erythritol 4-phosphate <=> 4-(Cytidine 5'-diphospho)-2-C-methyl-D-erythritol. 2-C-Methyl-D-erythritol 4-phosphate + CTP <=> 4-(Cytidine 5'-diphospho)-2-C-methyl-D-erythritol + Diphosphate (R05633, EC 2.7.7.60). Catalysed by 2-C-methyl-D-erythritol 4-phosphate cytidylyltransferase: LN652_16840, LN652_16845.
4. 4-(Cytidine 5'-diphospho)-2-C-methyl-D-erythritol <=> 2-Phospho-4-(cytidine 5'-diphospho)-2-C-methyl-D-erythritol. 4-(Cytidine 5'-diphospho)-2-C-methyl-D-erythritol + ATP <=> 2-Phospho-4-(cytidine 5'-diphospho)-2-C-methyl-D-erythritol + ADP (R05634, EC 2.7.1.148). Catalysed by 4-diphosphocytidyl-2-C-methyl-D-erythritol kinase: LN652_09855.
5. 2-Phospho-4-(cytidine 5'-diphospho)-2-C-methyl-D-erythritol <=> 2-C-Methyl-D-erythritol 2,4-cyclodiphosphate. 2-Phospho-4-(cytidine 5'-diphospho)-2-C-methyl-D-erythritol <=> 2-C-Methyl-D-erythritol 2,4-cyclodiphosphate + CMP (R05637, EC 4.6.1.12). Catalysed by 2-C-methyl-D-erythritol 2,4-cyclodiphosphate synthase: ispF (LN652_16850).
6. 2-C-Methyl-D-erythritol 2,4-cyclodiphosphate <=> 1-Hydroxy-2-methyl-2-butenyl 4-diphosphate. 2-C-Methyl-D-erythritol 2,4-cyclodiphosphate + 2 Reduced ferredoxin <=> 1-Hydroxy-2-methyl-2-butenyl 4-diphosphate + H2O + 2 Oxidized ferredoxin (R08689, EC 1.17.7.1). Catalysed by (E)-4-hydroxy-3-methylbut-2-enyl-diphosphate synthase: ispG (LN652_05670). Alternatively: 1-Hydroxy-2-methyl-2-butenyl 4-diphosphate + H2O + Oxidized flavodoxin <=> 2-C-Methyl-D-erythritol 2,4-cyclodiphosphate + Reduced flavodoxin (R10859, EC 1.17.7.3). Catalysed by (E)-4-hydroxy-3-methylbut-2-enyl-diphosphate synthase: ispG.
7. 1-Hydroxy-2-methyl-2-butenyl 4-diphosphate <=> Isopentenyl diphosphate. 1-Hydroxy-2-methyl-2-butenyl 4-diphosphate + 2 Reduced ferredoxin + 2 H+ <=> Isopentenyl diphosphate + 2 Oxidized ferredoxin + H2O (R05884, EC 1.17.7.4). Catalysed by 4-hydroxy-3-methylbut-2-en-1-yl diphosphate reductase: LN652_08195.
8. Isopentenyl diphosphate <=> Dimethylallyl diphosphate (R01123, EC 5.3.3.2). Catalysed by isopentenyl-diphosphate Delta-isomerase: idi (LN652_21785).

Reaction sequence 4:
1. L-Glutamyl-tRNA(Glu) <=> (S)-4-Amino-5-oxopentanoate. L-Glutamyl-tRNA(Glu) + NADPH + H+ <=> (S)-4-Amino-5-oxopentanoate + tRNA(Glu) + NADP+ (R04109, EC 1.2.1.70). Catalysed by glutamyl-tRNA reductase: LN652_15995.
2. (S)-4-Amino-5-oxopentanoate <=> 5-Aminolevulinate. 5-Aminolevulinate <=> (S)-4-Amino-5-oxopentanoate (R02272, EC 5.4.3.8). Catalysed by glutamate-1-semialdehyde 2,1-aminomutase: hemL (LN652_16020), LN652_17235.
3. 5-Aminolevulinate <=> Porphobilinogen. 2 5-Aminolevulinate <=> Porphobilinogen + 2 H2O (R00036, EC 4.2.1.24). Catalysed by porphobilinogen synthase: hemB (LN652_16010).
4. Porphobilinogen <=> Hydroxymethylbilane. 4 Porphobilinogen + H2O <=> Hydroxymethylbilane + 4 Ammonia (R00084, EC 2.5.1.61). Catalysed by hydroxymethylbilane synthase: hemC (LN652_16000).
5. Hydroxymethylbilane <=> Uroporphyrinogen III. Hydroxymethylbilane <=> Uroporphyrinogen III + H2O (R03165, EC 4.2.1.75). Catalysed by uroporphyrinogen III methyltransferase / synthase: LN652_16005.
6. Uroporphyrinogen III <=> Precorrin 2. 2 S-Adenosyl-L-methionine + Uroporphyrinogen III <=> 2 S-Adenosyl-L-homocysteine + Precorrin 2 (R03194, EC 2.1.1.107). Catalysed by uroporphyrin-III C-methyltransferase / precorrin-2 dehydrogenase / sirohydrochlorin ferrochelatase: cobA (LN652_03655); uroporphyrinogen III methyltransferase / synthase: LN652_16005.
7. Precorrin 2 <=> Sirohydrochlorin. Precorrin 2 + NAD+ <=> Sirohydrochlorin + NADH + H+ (R03947, EC 1.3.1.76). Catalysed by uroporphyrin-III C-methyltransferase / precorrin-2 dehydrogenase / sirohydrochlorin ferrochelatase: cobA.
8. Sirohydrochlorin <=> Siroheme. Siroheme + 2 H+ <=> Fe2+ + Sirohydrochlorin (R02864, EC 4.99.1.4). Catalysed by uroporphyrin-III C-methyltransferase / precorrin-2 dehydrogenase / sirohydrochlorin ferrochelatase: cobA.

Reaction sequence 5:
1. L-Aspartate <=> 4-Phospho-L-aspartate. ATP + L-Aspartate <=> ADP + 4-Phospho-L-aspartate (R00480, EC 2.7.2.4). Catalysed by aspartate kinase: LN652_14590.
2. 4-Phospho-L-aspartate <=> L-Aspartate 4-semialdehyde. L-Aspartate 4-semialdehyde + Orthophosphate + NADP+ <=> 4-Phospho-L-aspartate + NADPH + H+ (R02291, EC 1.2.1.11). Catalysed by aspartate-semialdehyde dehydrogenase: LN652_14595.
3. L-Aspartate 4-semialdehyde <=> L-Homoserine. L-Homoserine + NAD+ <=> L-Aspartate 4-semialdehyde + NADH + H+ (R01773, EC 1.1.1.3). Catalysed by homoserine dehydrogenase: LN652_19980. Alternatively: L-Homoserine + NADP+ <=> L-Aspartate 4-semialdehyde + NADPH + H+ (R01775, EC 1.1.1.3). Catalysed by homoserine dehydrogenase: LN652_19980.
4. L-Homoserine <=> O-Phospho-L-homoserine. ATP + L-Homoserine <=> ADP + O-Phospho-L-homoserine (R01771, EC 2.7.1.39). Catalysed by homoserine kinase: thrB (LN652_19990).
5. O-Phospho-L-homoserine <=> L-Threonine. O-Phospho-L-homoserine + H2O <=> L-Threonine + Orthophosphate (R01466, EC 4.2.3.1). Catalysed by threonine synthase: thrC (LN652_16970), thrC (LN652_19985).

Reaction sequence 6:
1. L-Valine <=> 3-Methyl-2-oxobutanoic acid. Reaction R01214 (LN652_01010, LN652_06345), as in step 5 of reaction sequence 1.
2. 3-Methyl-2-oxobutanoic acid <=> 2-Dehydropantoate. 5,10-Methylenetetrahydrofolate + 3-Methyl-2-oxobutanoic acid + H2O <=> Tetrahydrofolate + 2-Dehydropantoate (R01226, EC 2.1.2.11). Catalysed by 3-methyl-2-oxobutanoate hydroxymethyltransferase: panB (LN652_21205).
3. 2-Dehydropantoate <=> (R)-Pantoate. (R)-Pantoate + NADP+ <=> 2-Dehydropantoate + NADPH + H+ (R02472, EC 1.1.1.169). Catalysed by 2-dehydropantoate 2-reductase: LN652_17495.
4. New starting compound: L-Aspartate <=> beta-Alanine. L-Aspartate <=> beta-Alanine + CO2 (R00489, EC 4.1.1.11). Catalysed by aspartate 1-decarboxylase: LN652_15805.
5. (R)-Pantoate + beta-Alanine <=> Pantothenate. ATP + (R)-Pantoate + beta-Alanine <=> AMP + Diphosphate + Pantothenate (R02473, EC 6.3.2.1). Catalysed by pantoate--beta-alanine ligase: panC (LN652_15800).

Reaction sequence 7 (genes listed for only part of it):
1. L-Lysine <=> Cadaverine. L-Lysine <=> Cadaverine + CO2 (R00462, EC 4.1.1.18). Catalysed by lysine decarboxylase: LN652_11790.
2. Cadaverine => N-Hydroxycadaverine. Cadaverine + FADH2 + Oxygen <=> N-Hydroxycadaverine + FAD + H2O (R13598, EC 1.14.13.-). Catalysed by putrescine/cadaverine/1,3-diaminopropane N-hydroxylase: LN652_11785.
3. N-Hydroxycadaverine => N1-Hydroxy-N1-succinylcadaverine. N-Hydroxycadaverine + Succinyl-CoA <=> N1-Hydroxy-N1-succinylcadaverine + CoA (R13599, EC 2.3.1.-). Catalysed by hydroxycadaverine acyltransferase: LN652_11780.
4. N1-Hydroxy-N1-succinylcadaverine => Desferrioxamine G1. 3 N1-Hydroxy-N1-succinylcadaverine + ATP <=> Desferrioxamine G1 + Diphosphate + AMP + H2O (R13601, EC 6.3.2.-). Catalysed by desferrioxamine E synthetase: LN652_11775.
5. Desferrioxamine G1 => Desferrioxamine E. Desferrioxamine G1 + ATP <=> Desferrioxamine E + Diphosphate + AMP (R13602, EC 2.3.1.-). Catalysed by desferrioxamine E synthetase: LN652_11775.
6. From the product of step 2: N-Hydroxycadaverine => N-Hydroxy-N-acetylcadaverine. N-Hydroxycadaverine + Acetyl-CoA <=> N-Hydroxy-N-acetylcadaverine + CoA (R13600). Catalysed by hydroxycadaverine acyltransferase: LN652_11780.
7. N-Hydroxy-N-acetylcadaverine + N1-Hydroxy-N1-succinylcadaverine => Deferoxamine. Reaction R13603. No gene is listed for this step.

Reaction sequence 8:
1. 3-Methyl-2-oxobutanoic acid + Acetyl-CoA <=> alpha-Isopropylmalate. alpha-Isopropylmalate + CoA <=> Acetyl-CoA + 3-Methyl-2-oxobutanoic acid + H2O (R01213, EC 2.3.3.13). Catalysed by 2-isopropylmalate synthase: cimA (LN652_06265), leuA (LN652_20670).
2. alpha-Isopropylmalate <=> (2R,3S)-3-Isopropylmalate. alpha-Isopropylmalate <=> 2-Isopropylmaleate + H2O (R03968, EC 4.2.1.33). Catalysed by 3-isopropylmalate/(R)-2-methylmalate dehydratase large subunit: leuC (LN652_06060); 3-isopropylmalate/(R)-2-methylmalate dehydratase small subunit: leuD (LN652_06055). Then: (2R,3S)-3-Isopropylmalate <=> 2-Isopropylmaleate + H2O (R04001, EC 4.2.1.33). Catalysed by 3-isopropylmalate/(R)-2-methylmalate dehydratase large subunit: leuC; 3-isopropylmalate/(R)-2-methylmalate dehydratase small subunit: leuD.
3. (2R,3S)-3-Isopropylmalate => 4-Methyl-2-oxopentanoate. (2R,3S)-3-Isopropylmalate + NAD+ <=> (2S)-2-Isopropyl-3-oxosuccinate + NADH + H+ (R04426, EC 1.1.1.85). Catalysed by 3-isopropylmalate dehydrogenase: LN652_06355. Then: 4-Methyl-2-oxopentanoate + CO2 <=> (2S)-2-Isopropyl-3-oxosuccinate (R01652). Non-enzymatic.

Reaction sequence 9:
1. D-Glucose 1-phosphate <=> dTDP-glucose. dTTP + D-Glucose 1-phosphate <=> Diphosphate + dTDP-glucose (R02328, EC 2.7.7.24). Catalysed by glucose-1-phosphate thymidylyltransferase: rfbA (LN652_10445).
2. dTDP-glucose <=> dTDP-4-oxo-6-deoxy-D-glucose. dTDP-glucose <=> dTDP-4-oxo-6-deoxy-D-glucose + H2O (R06513, EC 4.2.1.46). Catalysed by dTDP-glucose 4,6-dehydratase: rfbB (LN652_10455).
3. dTDP-4-oxo-6-deoxy-D-glucose <=> dTDP-4-dehydro-beta-L-rhamnose (R06514, EC 5.1.3.13). Catalysed by dTDP-4-dehydrorhamnose 3,5-epimerase/reductase: LN652_10460.
4. dTDP-4-dehydro-beta-L-rhamnose <=> dTDP-L-rhamnose. dTDP-L-rhamnose + NADP+ <=> dTDP-4-dehydro-beta-L-rhamnose + NADPH + H+ (R02777, EC 1.1.1.133). Catalysed by dTDP-4-dehydrorhamnose reductase: LN652_05750; dTDP-4-dehydrorhamnose 3,5-epimerase/reductase: LN652_10460.

Reaction sequence 10:
1. Dimethylallyl diphosphate + Isopentenyl diphosphate <=> Geranyl diphosphate. Dimethylallyl diphosphate + Isopentenyl diphosphate <=> Diphosphate + Geranyl diphosphate (R01658, EC 2.5.1.1). Catalysed by geranylgeranyl diphosphate synthase, type I: LN652_04980.
2. Geranyl diphosphate + Isopentenyl diphosphate <=> trans,trans-Farnesyl diphosphate. Geranyl diphosphate + Isopentenyl diphosphate <=> Diphosphate + trans,trans-Farnesyl diphosphate (R02003, EC 2.5.1.10). Catalysed by geranylgeranyl diphosphate synthase, type I: LN652_04980.
3. trans,trans-Farnesyl diphosphate + Isopentenyl diphosphate <=> Geranylgeranyl diphosphate. trans,trans-Farnesyl diphosphate + Isopentenyl diphosphate <=> Diphosphate + Geranylgeranyl diphosphate (R02061, EC 2.5.1.29). Catalysed by geranylgeranyl diphosphate synthase, type I: LN652_04980.

Reaction sequence 11 (genes listed for only part of it):
1. L-Glutamate <=> L-Glutamyl-tRNA(Glu). tRNA(Glu) + L-Glutamate + ATP <=> L-Glutamyl-tRNA(Glu) + Diphosphate + AMP (R05578, EC 6.1.1.17). Catalysed by glutamyl-tRNA synthetase: gltX (LN652_06185).
2. L-Glutamyl-tRNA(Glu) <=> (S)-4-Amino-5-oxopentanoate. Reaction R04109 (LN652_15995), as in step 1 of reaction sequence 4.
3. (S)-4-Amino-5-oxopentanoate <=> 5-Aminolevulinate. Reaction R02272 (hemL, LN652_17235), as in step 2 of reaction sequence 4.
4. 5-Aminolevulinate <=> Porphobilinogen. Reaction R00036 (hemB), as in step 3 of reaction sequence 4.
5. Porphobilinogen <=> Hydroxymethylbilane. Reaction R00084 (hemC), as in step 4 of reaction sequence 4.
6. Hydroxymethylbilane <=> Uroporphyrinogen III. Reaction R03165 (LN652_16005), as in step 5 of reaction sequence 4.
7. Uroporphyrinogen III <=> Coproporphyrinogen III. Uroporphyrinogen III <=> Coproporphyrinogen III + 4 CO2 (R03197, EC 4.1.1.37). Catalysed by uroporphyrinogen decarboxylase: hemE (LN652_09210).
8. Coproporphyrinogen III <=> Protoporphyrinogen IX. Reaction R03220 or R06895. No gene is listed for this step.
9. Protoporphyrinogen IX <=> Protoporphyrin. Protoporphyrinogen IX + 3 Oxygen <=> Protoporphyrin + 3 Hydrogen peroxide (R03222, EC 1.3.3.4). Catalysed by protoporphyrinogen/coproporphyrinogen III oxidase: hemG (LN652_09155).
10. Protoporphyrin <=> Heme. Protoporphyrin + Fe2+ <=> Heme + 2 H+ (R00310, EC 4.98.1.1). Catalysed by protoporphyrin/coproporphyrin ferrochelatase: LN652_01420.

Reaction sequence 12 (genes listed for only part of it):
1. GTP <=> 2,5-Diamino-6-(5-phospho-D-ribosylamino)pyrimidin-4(3H)-one. GTP + 4 H2O <=> Formate + 2,5-Diamino-6-(5-phospho-D-ribosylamino)pyrimidin-4(3H)-one + 2 Orthophosphate (R00425, EC 3.5.4.25). Catalysed by GTP cyclohydrolase II: LN652_21040; 3,4-dihydroxy 2-butanone 4-phosphate synthase / GTP cyclohydrolase II: LN652_03495.
2. 2,5-Diamino-6-(5-phospho-D-ribosylamino)pyrimidin-4(3H)-one <=> 5-Amino-6-(5'-phosphoribosylamino)uracil. 2,5-Diamino-6-(5-phospho-D-ribosylamino)pyrimidin-4(3H)-one + H2O <=> 5-Amino-6-(5'-phosphoribosylamino)uracil + Ammonia (R03459, EC 3.5.4.26). Catalysed by diaminohydroxyphosphoribosylaminopyrimidine deaminase / 5-amino-6-(5-phosphoribosylamino)uracil reductase: ribD (LN652_03510).
3. 5-Amino-6-(5'-phosphoribosylamino)uracil <=> 5-Amino-6-(5'-phospho-D-ribitylamino)uracil. 5-Amino-6-(5'-phospho-D-ribitylamino)uracil + NADP+ <=> 5-Amino-6-(5'-phosphoribosylamino)uracil + NADPH + H+ (R03458, EC 1.1.1.193). Catalysed by diaminohydroxyphosphoribosylaminopyrimidine deaminase / 5-amino-6-(5-phosphoribosylamino)uracil reductase: ribD.
4. 5-Amino-6-(5'-phospho-D-ribitylamino)uracil <=> 5-Amino-6-(1-D-ribitylamino)uracil. Reaction R07280. No gene is listed for this step.
5. New starting compound: D-Ribulose 5-phosphate <=> L-3,4-Dihydroxybutan-2-one 4-phosphate. D-Ribulose 5-phosphate <=> L-3,4-Dihydroxybutan-2-one 4-phosphate + Formate (R07281, EC 4.1.99.12). Catalysed by 3,4-dihydroxy 2-butanone 4-phosphate synthase / GTP cyclohydrolase II: LN652_03495.
6. 5-Amino-6-(1-D-ribitylamino)uracil + L-3,4-Dihydroxybutan-2-one 4-phosphate <=> 6,7-Dimethyl-8-(D-ribityl)lumazine. 5-Amino-6-(1-D-ribitylamino)uracil + L-3,4-Dihydroxybutan-2-one 4-phosphate <=> 6,7-Dimethyl-8-(D-ribityl)lumazine + 2 H2O + Orthophosphate (R04457, EC 2.5.1.78). Catalysed by 6,7-dimethyl-8-ribityllumazine synthase: ribH (LN652_03490).
7. 6,7-Dimethyl-8-(D-ribityl)lumazine <=> Riboflavin. 2 6,7-Dimethyl-8-(D-ribityl)lumazine <=> Riboflavin + 5-Amino-6-(1-D-ribitylamino)uracil (R00066, EC 2.5.1.9). Catalysed by riboflavin synthase: LN652_03505.
8. Riboflavin <=> FMN. ATP + Riboflavin <=> ADP + FMN (R00549, EC 2.7.1.26). Catalysed by riboflavin kinase / FMN adenylyltransferase: LN652_05525.
9. FMN <=> FAD. ATP + FMN <=> Diphosphate + FAD (R00161, EC 2.7.7.2). Catalysed by riboflavin kinase / FMN adenylyltransferase: LN652_05525.

Reaction sequence 13 (genes listed for only part of it):
1. L-Aspartate <=> 4-Phospho-L-aspartate. Reaction R00480 (LN652_14590), as in step 1 of reaction sequence 5.
2. 4-Phospho-L-aspartate <=> L-Aspartate 4-semialdehyde. Reaction R02291 (LN652_14595), as in step 2 of reaction sequence 5.
3. L-Aspartate 4-semialdehyde <=> (2S,4S)-4-Hydroxy-2,3,4,5-tetrahydrodipicolinate. L-Aspartate 4-semialdehyde + Pyruvate <=> (2S,4S)-4-Hydroxy-2,3,4,5-tetrahydrodipicolinate + H2O (R10147, EC 4.3.3.7). Catalysed by 4-hydroxy-tetrahydrodipicolinate synthase: dapA (LN652_00570), LN652_15070.
4. (2S,4S)-4-Hydroxy-2,3,4,5-tetrahydrodipicolinate <=> 2,3,4,5-Tetrahydrodipicolinate. 2,3,4,5-Tetrahydrodipicolinate + NAD+ + H2O <=> (2S,4S)-4-Hydroxy-2,3,4,5-tetrahydrodipicolinate + NADH + H+ (R04198, EC 1.17.1.8). Catalysed by 4-hydroxy-tetrahydrodipicolinate reductase: dapB (LN652_05440). Alternatively: 2,3,4,5-Tetrahydrodipicolinate + NADP+ + H2O <=> (2S,4S)-4-Hydroxy-2,3,4,5-tetrahydrodipicolinate + NADPH + H+ (R04199, EC 1.17.1.8). Catalysed by 4-hydroxy-tetrahydrodipicolinate reductase: dapB.
5. 2,3,4,5-Tetrahydrodipicolinate <=> LL-2,6-Diaminoheptanedioate. Reaction R07613. No gene is listed for this step.
6. LL-2,6-Diaminoheptanedioate <=> meso-2,6-Diaminoheptanedioate (R02735, EC 5.1.1.7). Catalysed by diaminopimelate epimerase: dapF (LN652_09730).
7. meso-2,6-Diaminoheptanedioate <=> L-Lysine. meso-2,6-Diaminoheptanedioate <=> L-Lysine + CO2 (R00451, EC 4.1.1.20). Catalysed by diaminopimelate decarboxylase: lysA (LN652_19975).

Reaction sequence 14 (genes listed for only part of it):
1. Chorismate <=> Isochorismate (R01717, EC 5.4.4.2). Catalysed by menaquinone-specific isochorismate synthase: LN652_16120.
2. Isochorismate <=> 2-Succinyl-5-enolpyruvyl-6-hydroxy-3-cyclohexene-1-carboxylate. Isochorismate + 2-Oxoglutarate <=> 2-Succinyl-5-enolpyruvyl-6-hydroxy-3-cyclohexene-1-carboxylate + CO2 (R08165, EC 2.2.1.9). Catalysed by 2-succinyl-5-enolpyruvyl-6-hydroxy-3-cyclohexene-1-carboxylate synthase: menD (LN652_16105).
3. 2-Succinyl-5-enolpyruvyl-6-hydroxy-3-cyclohexene-1-carboxylate <=> (1R,6R)-6-Hydroxy-2-succinylcyclohexa-2,4-diene-1-carboxylate. Reaction R08166. No gene is listed for this step.
4. (1R,6R)-6-Hydroxy-2-succinylcyclohexa-2,4-diene-1-carboxylate <=> 2-Succinylbenzoate. 2-Succinylbenzoate + H2O <=> (1R,6R)-6-Hydroxy-2-succinylcyclohexa-2,4-diene-1-carboxylate (R04031, EC 4.2.1.113). Catalysed by o-succinylbenzoate synthase: LN652_16100.
5. 2-Succinylbenzoate <=> 2-Succinylbenzoyl-CoA. ATP + 2-Succinylbenzoate + CoA <=> AMP + Diphosphate + 2-Succinylbenzoyl-CoA (R04030, EC 6.2.1.26). Catalysed by o-succinylbenzoate---CoA ligase: LN652_16095.
6. 2-Succinylbenzoyl-CoA <=> 1,4-Dihydroxy-2-naphthoyl-CoA. 2-Succinylbenzoyl-CoA <=> 1,4-Dihydroxy-2-naphthoyl-CoA + H2O (R07263, EC 4.1.3.36). Catalysed by naphthoate synthase: LN652_14045.
7. 1,4-Dihydroxy-2-naphthoyl-CoA <=> 1,4-Dihydroxy-2-naphthoate. Reaction R07262. No gene is listed for this step.
8. 1,4-Dihydroxy-2-naphthoate + all-trans-Polyprenyl diphosphate <=> Demethylmenaquinol. all-trans-Polyprenyl diphosphate + 1,4-Dihydroxy-2-naphthoate <=> Demethylmenaquinol + Diphosphate + CO2 (R10757, EC 2.5.1.74). Catalysed by 1,4-dihydroxy-2-naphthoate polyprenyltransferase: LN652_16065.
9. Demethylmenaquinol <=> Menaquinol. Demethylmenaquinol + S-Adenosyl-L-methionine <=> Menaquinol + S-Adenosyl-L-homocysteine (R09736, EC 2.1.1.163). Catalysed by demethylmenaquinone methyltransferase / 2-methoxy-6-polyprenyl-1,4-benzoquinol methylase: LN652_16145.

Reaction sequence 15 (genes listed for only part of it):
1. D-Ribulose 1,5-bisphosphate <=> 2-Phosphoglycolate + 3-Phospho-D-glycerate. Reaction R03140. No gene is listed for this step.
2. 2-Phosphoglycolate <=> Glycolate. 2-Phosphoglycolate + H2O <=> Glycolate + Orthophosphate (R01334, EC 3.1.3.18). Catalysed by phosphoglycolate phosphatase: LN652_13040.
3. Glycolate + Oxygen <=> Glyoxylate + Hydrogen peroxide (R00475, EC 1.1.3.15). Catalysed by glycolate dehydrogenase FAD-linked subunit: LN652_05950.
4. Hydrogen peroxide <=> Oxygen. 2 Hydrogen peroxide <=> Oxygen + 2 H2O (R00009, EC 1.11.1.6). Catalysed by catalase: LN652_15370.
5. From the product of step 3: Glyoxylate + L-Glutamate <=> 2-Oxoglutarate + Glycine. Glycine + 2-Oxoglutarate <=> Glyoxylate + L-Glutamate (R00372, EC 2.6.1.44). Catalysed by alanine-glyoxylate transaminase / serine-glyoxylate transaminase / serine-pyruvate transaminase: LN652_05940.
* Alternative to step 5: Glyoxylate => Glycine. L-Alanine + Glyoxylate <=> Pyruvate + Glycine (R00369, EC 2.6.1.44). Catalysed by alanine-glyoxylate transaminase / serine-glyoxylate transaminase / serine-pyruvate transaminase: LN652_05940.
6. Glycine <=> L-Serine. 5,10-Methylenetetrahydrofolate + Glycine + H2O <=> Tetrahydrofolate + L-Serine (R00945, EC 2.1.2.1). Catalysed by glycine hydroxymethyltransferase: LN652_00890.
7. L-Serine + Glyoxylate <=> Hydroxypyruvate + Glycine (R00588, EC 2.6.1.45). Catalysed by alanine-glyoxylate transaminase / serine-glyoxylate transaminase / serine-pyruvate transaminase: LN652_05940.
8. Hydroxypyruvate <=> D-Glycerate. Reaction R01388 or R01392. No gene is listed for this step.
9. D-Glycerate <=> 3-Phospho-D-glycerate. Reaction R01514. No gene is listed for this step.

Name of this pathway: Biosynthesis of secondary metabolites - Nocardioides okcheonensis
KEGG pathway noq01110
Class: Pathway map
